A KEGG organism pathway
Organism: Staphylococcus epidermidis SEI (Prokaryotes > Bacteria > Bacilli > Staphylococcus)
Genes are placed on KEGG's reference pathway by orthology. The organism may not use every step.

[Reaction sequence 1]
(1) Phosphoenolpyruvate + D-Erythrose 4-phosphate => 2-Dehydro-3-deoxy-D-arabino-heptonate 7-phosphate. Phosphoenolpyruvate + D-Erythrose 4-phosphate + H2O <=> 2-Dehydro-3-deoxy-D-arabino-heptonate 7-phosphate + Orthophosphate (R01826, EC 2.5.1.54). Catalysed by 3-deoxy-7-phosphoheptulonate synthase / chorismate mutase: aroA (DP17_362).
(2) 2-Dehydro-3-deoxy-D-arabino-heptonate 7-phosphate => 3-Dehydroquinate. 2-Dehydro-3-deoxy-D-arabino-heptonate 7-phosphate <=> 3-Dehydroquinate + Orthophosphate (R03083, EC 4.2.3.4). Catalysed by 3-dehydroquinate synthase: aroB (DP17_117).
(3) 3-Dehydroquinate <=> 3-Dehydroshikimate. 3-Dehydroquinate <=> 3-Dehydroshikimate + H2O (R03084, EC 4.2.1.10). Catalysed by 3-dehydroquinate dehydratase I: aroD (DP17_1888).
(4) 3-Dehydroshikimate <=> Shikimate. Shikimate + NADP+ <=> 3-Dehydroshikimate + NADPH + H+ (R02413, EC 1.1.1.25). Catalysed by shikimate dehydrogenase: aroE (DP17_239).
(5) Shikimate => Shikimate 3-phosphate. ATP + Shikimate <=> ADP + Shikimate 3-phosphate (R02412, EC 2.7.1.71). Catalysed by shikimate kinase: DP17_181.
(6) Shikimate 3-phosphate <=> 5-O-(1-Carboxyvinyl)-3-phosphoshikimate. Phosphoenolpyruvate + Shikimate 3-phosphate <=> Orthophosphate + 5-O-(1-Carboxyvinyl)-3-phosphoshikimate (R03460, EC 2.5.1.19). Catalysed by 3-phosphoshikimate 1-carboxyvinyltransferase: aroA (DP17_116).
(7) 5-O-(1-Carboxyvinyl)-3-phosphoshikimate => Chorismate. 5-O-(1-Carboxyvinyl)-3-phosphoshikimate <=> Chorismate + Orthophosphate (R01714, EC 4.2.3.5). Catalysed by chorismate synthase: aroC (DP17_118).

[Reaction sequence 2]
(1) Chorismate => Anthranilate. Chorismate + Ammonia <=> Anthranilate + Pyruvate + H2O (R00985, EC 4.1.3.27). Catalysed by anthranilate synthase component I: DP17_3; anthranilate synthase component II: DP17_4. Alternatively: Chorismate + L-Glutamine <=> Anthranilate + Pyruvate + L-Glutamate (R00986, EC 4.1.3.27). Catalysed by anthranilate synthase component I: DP17_3; anthranilate synthase component II: DP17_4.
(2) Anthranilate <=> N-(5-Phospho-D-ribosyl)anthranilate. N-(5-Phospho-D-ribosyl)anthranilate + Diphosphate <=> Anthranilate + 5-Phospho-alpha-D-ribose 1-diphosphate (R01073, EC 2.4.2.18). Catalysed by anthranilate phosphoribosyltransferase: trpD (DP17_5).
(3) N-(5-Phospho-D-ribosyl)anthranilate <=> 1-(2-Carboxyphenylamino)-1-deoxy-D-ribulose 5-phosphate (R03509, EC 5.3.1.24). Catalysed by phosphoribosylanthranilate isomerase: DP17_7.
(4) 1-(2-Carboxyphenylamino)-1-deoxy-D-ribulose 5-phosphate <=> Indoleglycerol phosphate. 1-(2-Carboxyphenylamino)-1-deoxy-D-ribulose 5-phosphate <=> Indoleglycerol phosphate + CO2 + H2O (R03508, EC 4.1.1.48). Catalysed by indole-3-glycerol phosphate synthase: DP17_6.
(5) Indoleglycerol phosphate <=> L-Tryptophan. L-Serine + Indoleglycerol phosphate <=> L-Tryptophan + D-Glyceraldehyde 3-phosphate + H2O (R02722, EC 4.2.1.20). Catalysed by tryptophan synthase alpha chain: trpA (DP17_9); tryptophan synthase beta chain: trpB (DP17_8).

[Reaction sequence 3]
(1) Chorismate <=> Prephenate (R01715, EC 5.4.99.5). Catalysed by chorismate mutase: DP17_282; 3-deoxy-7-phosphoheptulonate synthase / chorismate mutase: aroA.
(2) Prephenate => Phenylpyruvate. Prephenate <=> Phenylpyruvate + H2O + CO2 (R01373, EC 4.2.1.51). Catalysed by prephenate dehydratase: DP17_543.
(3) Phenylpyruvate <=> L-Phenylalanine. L-Phenylalanine + 2-Oxoglutarate <=> Phenylpyruvate + L-Glutamate (R00694, EC 2.6.1.9). Catalysed by histidinol-phosphate aminotransferase: hisC (DP17_1799).

[Reaction sequence 4]
(1) Chorismate <=> Prephenate. Reaction R01715 (DP17_282, aroA), as in step 1 of reaction sequence 3.
(2) Prephenate <=> 3-(4-Hydroxyphenyl)pyruvate. Prephenate + NAD+ <=> 3-(4-Hydroxyphenyl)pyruvate + CO2 + NADH + H+ (R01728, EC 1.3.1.12). Catalysed by prephenate dehydrogenase: DP17_2.
(3) 3-(4-Hydroxyphenyl)pyruvate <=> L-Tyrosine. L-Tyrosine + 2-Oxoglutarate <=> 3-(4-Hydroxyphenyl)pyruvate + L-Glutamate (R00734, EC 2.6.1.9). Catalysed by histidinol-phosphate aminotransferase: hisC.

[Further reactions]
* L-Arogenate => L-Phenylalanine. L-Arogenate <=> L-Phenylalanine + H2O + CO2 (R00691, EC 4.2.1.51). Catalysed by prephenate dehydratase: DP17_543.
* Indoleglycerol phosphate <=> Indole. Indoleglycerol phosphate <=> Indole + D-Glyceraldehyde 3-phosphate (R02340, EC 4.2.1.20). Catalysed by tryptophan synthase alpha chain: trpA; tryptophan synthase beta chain: trpB.
* Indole => L-Tryptophan. L-Serine + Indole <=> L-Tryptophan + H2O (R00674, EC 4.2.1.20). Catalysed by tryptophan synthase alpha chain: trpA; tryptophan synthase beta chain: trpB.

This pathway is Phenylalanine, tyrosine and tryptophan biosynthesis - Staphylococcus epidermidis SEI.
KEGG pathway seps00400
Class: Metabolism > Amino acid metabolism

[Modules complete in this genome]
* Shikimate pathway, phosphoenolpyruvate + erythrose-4P => chorismate (M00022)
* Tryptophan biosynthesis, chorismate => tryptophan (M00023)
